blankName (bioengtaltech/eciYali5-GEM): Fatty acid elongation
Organism: Yarrowia lipolytica CLIB122
34 reactions and 6 genes.

1. elongase I (3-oxotetradecanoyl-CoA)
   lauroyl-CoA + malonyl-CoA + H+_p+1 -> CO2 + 3-oxotetradecanoyl-CoA + CoA  (endoplasmic reticulum membrane)
   Genes: YALI0B20196g

2. B-ketoacyl-CoA reductase ((S)-3-hydroxytetradecanoyl-CoA)
   3-oxotetradecanoyl-CoA + NADPH + H+_p+1 -> NADP(+) + (S)-3-hydroxytetradecanoyl-CoA  (endoplasmic reticulum membrane)
   Genes: YALI0A06787g

3. B-hydroxyacyl-CoA dehydratase (trans-tetradec-2-enoyl-CoA)
   (S)-3-hydroxytetradecanoyl-CoA <-> H2O + trans-tetradec-2-enoyl-CoA  (endoplasmic reticulum membrane)
   Genes: YALI0F11935g

4. trans-2-enoyl-CoA reductase (n-C14:0CoA)
   NADPH + trans-tetradec-2-enoyl-CoA + H+_p+1 -> myristoyl-CoA + NADP(+)  (endoplasmic reticulum membrane)
   Genes: YALI0A04983g

5. elongase I (3-oxopalmitoyl-CoA)
   malonyl-CoA + myristoyl-CoA + H+_p+1 -> CO2 + 3-oxopalmitoyl-CoA + CoA  (endoplasmic reticulum membrane)
   Genes: YALI0B20196g

6. B-ketoacyl-CoA reductase ((S)-3-hydroxypalmitoyl-CoA)
   3-oxopalmitoyl-CoA + NADPH + H+_p+1 -> NADP(+) + (S)-3-hydroxypalmitoyl-CoA  (endoplasmic reticulum membrane)
   Genes: YALI0A06787g

7. B-hydroxyacyl-CoA dehydratase (trans-hexadec-2-enoyl-CoA)
   (S)-3-hydroxypalmitoyl-CoA <-> H2O + trans-hexadec-2-enoyl-CoA  (endoplasmic reticulum membrane)
   Genes: YALI0F11935g

8. trans-2-enoyl-CoA reductase (n-C16:0CoA)
   NADPH + trans-hexadec-2-enoyl-CoA + H+_p+1 -> palmitoyl-CoA + NADP(+)  (endoplasmic reticulum membrane)
   Genes: YALI0A04983g

9. elongase II (3-oxooctadecanoyl-CoA)
   malonyl-CoA + palmitoyl-CoA + H+_p+1 -> CO2 + 3-oxooctadecanoyl-CoA + CoA  (endoplasmic reticulum membrane)
   Genes: YALI0B20196g

10. B-ketoacyl-CoA reductase (3-hydroxyoctadecanoyl-CoA)
   3-oxooctadecanoyl-CoA + NADPH + H+_p+1 -> NADP(+) + 3-hydroxyoctadecanoyl-CoA  (endoplasmic reticulum membrane)
   Genes: YALI0A06787g

11. B-hydroxyacyl-CoA dehydratase (trans-octadec-2-enoyl-CoA)
   3-hydroxyoctadecanoyl-CoA <-> H2O + trans-octadec-2-enoyl-CoA  (endoplasmic reticulum membrane)
   Genes: YALI0F11935g

12. trans-2-enoyl-CoA reductase (n-C18:0CoA)
   NADPH + trans-octadec-2-enoyl-CoA + H+_p+1 -> stearoyl-CoA + NADP(+)  (endoplasmic reticulum membrane)
   Genes: YALI0A04983g

13. elongase II or III (3-oxoicosanoyl-CoA)
   malonyl-CoA + stearoyl-CoA + H+_p+1 -> CO2 + 3-oxoicosanoyl-CoA + CoA  (endoplasmic reticulum membrane)
   Genes: YALI0B20196g

14. B-ketoacyl-CoA reductase (3-hydroxyicosanoyl-CoA)
   3-oxoicosanoyl-CoA + NADPH + H+_p+1 -> NADP(+) + 3-hydroxyicosanoyl-CoA  (endoplasmic reticulum membrane)
   Genes: YALI0A06787g

15. B-hydroxyacyl-CoA dehydratase (trans-icos-2-enoyl-CoA)
   3-hydroxyicosanoyl-CoA <-> H2O + trans-icos-2-enoyl-CoA  (endoplasmic reticulum membrane)
   Genes: YALI0F11935g

16. trans-2-enoyl-CoA reductase (n-C20:0CoA)
   NADPH + trans-icos-2-enoyl-CoA + H+_p+1 -> icosanoyl-CoA + NADP(+)  (endoplasmic reticulum membrane)
   Genes: YALI0A04983g

17. elongase II or III (3-oxodocosanoyl-CoA)
   malonyl-CoA + icosanoyl-CoA + H+_p+1 -> CO2 + 3-oxodocosanoyl-CoA + CoA  (endoplasmic reticulum membrane)
   Genes: YALI0B20196g

18. B-ketoacyl-CoA reductase (3-hydroxydocosanoyl-CoA)
   3-oxodocosanoyl-CoA + NADPH + H+_p+1 -> NADP(+) + 3-hydroxydocosanoyl-CoA  (endoplasmic reticulum membrane)
   Genes: YALI0A06787g

19. B-hydroxyacyl-CoA dehydratase (trans-docos-2-enoyl-CoA)
   3-hydroxydocosanoyl-CoA <-> H2O + trans-docos-2-enoyl-CoA  (endoplasmic reticulum membrane)
   Genes: YALI0F11935g

20. trans-2-enoyl-CoA reductase (n-C22:0CoA)
   NADPH + trans-docos-2-enoyl-CoA + H+_p+1 -> docosanoyl-CoA + NADP(+)  (endoplasmic reticulum membrane)
   Genes: YALI0A04983g

21. elongase II or III (3-oxotetracosanoyl-CoA)
   malonyl-CoA + docosanoyl-CoA + H+_p+1 -> CO2 + 3-oxotetracosanoyl-CoA + CoA  (endoplasmic reticulum membrane)
   Genes: YALI0B20196g

22. B-ketoacyl-CoA reductase (3-hydroxytetracosanoyl-CoA)
   3-oxotetracosanoyl-CoA + NADPH + H+_p+1 -> NADP(+) + 3-hydroxytetracosanoyl-CoA  (endoplasmic reticulum membrane)
   Genes: YALI0A06787g

23. B-hydroxyacyl-CoA dehydratase (trans-tetracos-2-enoyl-CoA)
   3-hydroxytetracosanoyl-CoA <-> H2O + trans-tetracos-2-enoyl-CoA  (endoplasmic reticulum membrane)
   Genes: YALI0F11935g

24. trans-2-enoyl-CoA reductase (n-C24:0CoA)
   NADPH + trans-tetracos-2-enoyl-CoA + H+_p+1 -> tetracosanoyl-CoA + NADP(+)  (endoplasmic reticulum membrane)
   Genes: YALI0A04983g

25. elongase III (3-oxohexacosanoyl-CoA)
   malonyl-CoA + tetracosanoyl-CoA + H+_p+1 -> CO2 + 3-oxohexacosanoyl-CoA + CoA  (endoplasmic reticulum membrane)
   Genes: YALI0B20196g

26. B-ketoacyl-CoA reductase ((S)-3-hydroxyhexacosanoyl-CoA)
   3-oxohexacosanoyl-CoA + NADPH + H+_p+1 -> NADP(+) + (S)-3-hydroxyhexacosanoyl-CoA  (endoplasmic reticulum membrane)
   Genes: YALI0A06787g

27. B-hydroxyacyl-CoA dehydratase (trans-hexacos-2-enoyl-CoA)
   (S)-3-hydroxyhexacosanoyl-CoA <-> H2O + trans-hexacos-2-enoyl-CoA  (endoplasmic reticulum membrane)
   Genes: YALI0F11935g

28. trans-2-enoyl-CoA reductase (n-C26:0CoA)
   NADPH + trans-hexacos-2-enoyl-CoA + H+_p+1 -> NADP(+) + hexacosanoyl-CoA  (endoplasmic reticulum membrane)
   Genes: YALI0A04983g

29. fatty-acid--CoA ligase (decanoate)
   CoA + ATP + decanoate -> decanoyl-CoA + AMP + diphosphate  (peroxisome)
   Genes: YALI0E16016g

30. fatty-acid--CoA ligase (dodecanoate)
   CoA + ATP + laurate -> lauroyl-CoA + AMP + diphosphate  (peroxisome)
   Genes: YALI0E16016g

31. fatty-acid--CoA ligase (hexadecanoate)
   CoA + ATP + palmitate -> palmitoyl-CoA + AMP + diphosphate  (peroxisome)
   Genes: YALI0E16016g

32. fatty-acid--CoA ligase (octanoate)
   CoA + ATP + octanoate -> octanoyl-CoA + AMP + diphosphate  (peroxisome)
   Genes: YALI0E16016g

33. fatty-acid--CoA ligase (tetradecanoate)
   CoA + ATP + myristate -> myristoyl-CoA + AMP + diphosphate  (peroxisome)
   Genes: YALI0E16016g

34. oleoyl-CoA desaturase (n-C18:1CoA - n-C18:2CoA), ER membrane
   oxygen + NADH + oleoyl-CoA + H+_p+1 -> 2 H2O + NAD + linoleoyl-CoA  (endoplasmic reticulum membrane)
   Genes: YALI0C05951g